# Cardiolipin Biosynthesis CL(18:1(11Z)/18:1(9Z)/18:1(9Z)/18:1(9Z)) (SMP0094086, PW095107)

Organism: Rattus norvegicus
Category: Metabolic

## Summary
Cardiolipin (CL) is an important component of the inner mitochondrial membrane where it constitutes about 20% of the total lipid composition. It is essential for the optimal function of numerous enzymes that are involved in mitochondrial energy metabolism (Wikipedia). Cardiolipin biosynthesis occurs mainly in the mitochondria, but there also exists an alternative synthesis route for CDP-diacylglycerol that takes place in the endoplasmic reticulum. This second route may supplement this pathway. All membrane-localized enzymes are coloured dark green in the image. First, dihydroxyacetone phosphate (or glycerone phosphate) from glycolysis is used by the cytosolic enzyme glycerol-3-phosphate dehydrogenase [NAD(+)] to synthesize sn-glycerol 3-phosphate. Second, the mitochondrial outer membrane enzyme glycerol-3-phosphate acyltransferase esterifies an acyl-group to the sn-1 position of sn-glycerol 3-phosphate to form 1-acyl-sn-glycerol 3-phosphate (lysophosphatidic acid or LPA). Third, the enzyme 1-acyl-sn-glycerol-3-phosphate acyltransferase converts LPA into phosphatidic acid (PA or 1,2-diacyl-sn-glycerol 3-phosphate) by esterifying an acyl-group to the sn-2 position of the glycerol backbone. PA is then transferred to the inner mitochondrial membrane to continue cardiolipin synthesis. Fourth, magnesium-dependent phosphatidate cytidylyltransferase catalyzes the conversion of PA into CDP-diacylglycerol. Fifth, CDP-diacylglycerol--glycerol-3-phosphate 3-phosphatidyltransferase synthesizes phosphatidylglycerophosphate (PGP). Sixth, phosphatidylglycerophosphatase and protein-tyrosine phosphatase dephosphorylates PGP to form phosphatidylglycerol (PG). Last, cardiolipin synthase catalyzes the synthesis of cardiolipin by transferring a phosphatidyl group from a second CDP-diacylglycerol to PG. It requires a divalent metal cation cofactor.

## Proteins
Phosphatidate cytidylyltransferase (Cds2, G3V8W2); Phosphatidylglycerophosphatase and protein-tyrosine phosphatase 1 (Ptpmt1, G3V7B6); CDP-diacylglycerol--glycerol-3-phosphate 3-phosphatidyltransferase (Pgs1, D4A5W8); Cardiolipin synthase (CMP-forming) (Crls1, Q5U2V5); Glycerol-3-phosphate dehydrogenase [NAD(+)] (Gpd1l, D3ZAP9); Glycerol-3-phosphate acyltransferase 2, mitochondrial (Gpat2, D3ZI76); 1-acylglycerol-3-phosphate O-acyltransferase 1

## Metabolites
CDP-DG(18:1(11Z)/18:1(9Z)); CDP-DG(18:1(9Z)/18:1(9Z)); CL(18:1(11Z)/18:1(9Z)/18:1(9Z)/18:1(9Z)); Coenzyme A; Cytidine monophosphate; Cytidine triphosphate; Dihydroxyacetone phosphate; Glycerol 3-phosphate; Hydrogen Ion; LPA(18:1(11Z)/0:0); NAD; NADH; Oleoyl-CoA; PA(18:1(11Z)/18:1(9Z)); PG(18:1(11Z)/18:1(9Z)); PGP(18:1(11Z)/18:1(9Z)); Phosphate; Pyrophosphate; Water; cis-Vaccenoyl-CoA

## Steps
1. NADH + Dihydroxyacetone phosphate + Hydrogen Ion => NAD + Glycerol 3-phosphate; enzyme: Glycerol-3-phosphate dehydrogenase [NAD(+)], cytoplasmic (Gpd1l)
2. Glycerol 3-phosphate + cis-Vaccenoyl-CoA => Coenzyme A + LPA(18:1(11Z)/0:0); enzyme: Glycerol-3-phosphate acyltransferase 2, mitochondrial (Gpat2)
3. Oleoyl-CoA + LPA(18:1(11Z)/0:0) => Coenzyme A + PA(18:1(11Z)/18:1(9Z)); enzyme: 1-acylglycerol-3-phosphate O-acyltransferase 1
4. Transport: PA(18:1(11Z)/18:1(9Z)) [Mitochondrial Outer Membrane] => PA(18:1(11Z)/18:1(9Z)) [Mitochondrial Inner Membrane]
5. Cytidine triphosphate + PA(18:1(11Z)/18:1(9Z)) => CDP-DG(18:1(11Z)/18:1(9Z)) + Pyrophosphate; enzyme: Phosphatidate cytidylyltransferase (Cds2); EC 2.7.7.41
6. CDP-DG(18:1(11Z)/18:1(9Z)) + Glycerol 3-phosphate => Cytidine monophosphate + PGP(18:1(11Z)/18:1(9Z)); enzyme: CDP-diacylglycerol--glycerol-3-phosphate 3-phosphatidyltransferase (Pgs1); EC 2.7.8.5
7. PGP(18:1(11Z)/18:1(9Z)) + Water => PG(18:1(11Z)/18:1(9Z)) + Phosphate; enzyme: Phosphatidylglycerophosphatase and protein-tyrosine phosphatase 1 (Ptpmt1)
8. CDP-DG(18:1(9Z)/18:1(9Z)) + PG(18:1(11Z)/18:1(9Z)) => Cytidine monophosphate + CL(18:1(11Z)/18:1(9Z)/18:1(9Z)/18:1(9Z)); enzyme: Cardiolipin synthase (CMP-forming) (Crls1)

## Linked pathways
Glycolysis via Dihydroxyacetone phosphate